One subsystem of Lactobacillus mucosae CRL573 (Tjmoutinho/Lactobacillus), a genome-scale metabolic model of Limosilactobacillus mucosae: 4 reactions and 12 genes.
The model file names no subsystems; reactions are grouped by the subsystem or pathway that their identifiers have in BiGG, VMH, KEGG or MetaCyc, so a group may be only a fragment of its pathway.

reaction | equation | compartment | EC | gene rule | PMID
glycerol:NAD+ 2-oxidoreductase | NAD + Glycerol ⇌ NADH + H+ + Glycerone | cytosol | 1.1.1.6 | (97478_._10_._peg_._1494 or 97478_._10_._peg_._1495 or 97478_._10_._peg_._401) or (97478_._10_._peg_._1494 or 97478_._10_._peg_._1495 or 97478_._10_._peg_._401) | -
ATP:glycerol 3-phosphotransferase | ATP + Glycerol ⇌ ADP + H+ + Glycerol-3-phosphate | cytosol | 2.7.1.30 | 97478_._10_._peg_._777 | -
Glycerol:NAD+ oxidoreductase | NAD + Glycerol ⇌ NADH + H+ + D-Glyceraldehyde | cytosol | 1.1.1.-, 1.1.1.1, 1.1.1.21 | 97478_._10_._peg_._1060 or 97478_._10_._peg_._1822 or 97478_._10_._peg_._1985 or 97478_._10_._peg_._2653 or 97478_._10_._peg_._541 | -
propane-1,3-diol:NAD+ 1-oxidoreductase | NAD + 1,3-Propanediol ⇌ NADH + H+ + 3-Hydroxypropanal | cytosol | 1.1.1.202 | (97478_._10_._peg_._1094 or 97478_._10_._peg_._1881 or 97478_._10_._peg_._585) or (97478_._10_._peg_._1094 or 97478_._10_._peg_._1881 or 97478_._10_._peg_._585) | -

Genes: 97478_._10_._peg_._1494, 97478_._10_._peg_._1495, 97478_._10_._peg_._401, 97478_._10_._peg_._777, 97478_._10_._peg_._1060, 97478_._10_._peg_._1822, 97478_._10_._peg_._1985, 97478_._10_._peg_._2653, 97478_._10_._peg_._541, 97478_._10_._peg_._1094, 97478_._10_._peg_._1881, 97478_._10_._peg_._585

Subsystem: Glycerolipid metabolism